Miscellaneous in Helicobacter pylori GAM115Ai
Subsystem of AGORA2 Helicobacter pylori GAM115Ai, a genome-scale metabolic model of Helicobacter pylori GAM115Ai, version 2.01. It holds 12 reactions and 23 genes.
Reactions are grouped by the subsystem they have in other AGORA2 strains.

- Amide + Water <-> R total + Ammonium in the cytoplasm. Amide hydrolase, encoded by HMPREF1397_RS06900.
- 2,3-bisphosphonato-D-glycerate(5-) + ATP + proton <-> ADP + Cyclic 2,3-bisphospho-D-glycerate + hydrogenphosphate in the cytoplasm. cyclic 2,3-diphosphoglycerate synthase, encoded by HMPREF1397_RS02730.
- L-arginine + Glyceraldehyde 3-phosphate <-> proton + L-N2-(2-Carboxyethyl)arginine + hydrogenphosphate in the cytoplasm. D-Glyceraldehyde 3-phosphate phosphatase, encoded by HMPREF1397_RS06600 or WP_001932640.1.
- Carbon dioxide + Water <-> proton + Bicarbonate in the cytoplasm. Carboxylic Acid Dissociation (EC 4.2.1.1), encoded by HMPREF1397_RS04220 or HMPREF1397_RS08675 or WP_001932143.1.
- Peptidylproline-(Omega=0) <-> Peptidylproline-(Omega=180) in the cytoplasm. Peptidylproline Cis-Trans-Isomerase (EC 5.2.1.8), encoded by WP_025452940.1.
- tRNA-Containing-N7-Methylguanine + S-Adenosyl-L-homocysteine + proton <-> tRNA-Guanine + S-Adenosyl-L-methionine in the cytoplasm. S-Adenosyl-L-Methionine:tRNA Guanine N7-Methyltransferase; (EC 2.1.1.33), encoded by WP_001933283.1 or WP_001932359.1 or WP_001932744.1 or WP_001932417.1 or WP_001933280.1 or WP_001932974.1 or WP_001932909.1.
- N-Substituted-Aminoacyl-tRNA + Water -> N-Substituted-Amino-Acid + tRNA in the cytoplasm. Aminoacyl-tRNA Aminoacylhydrolase (EC 3.1.1.29), encoded by HMPREF1397_RS10685.
- 2-Hydroxymethylnaphthalene + Nicotinamide adenine dinucleotide <-> 2-Naphthaldehyde + proton + Nicotinamide adenine dinucleotide - reduced in the cytoplasm. alcohol:NAD+ oxidoreductase, encoded by WP_025452990.1 or HMPREF1397_RS08685 or HMPREF1397_RS05475.
- 1-Hydroxymethylnaphthalene + Nicotinamide adenine dinucleotide <-> 1-Naphthaldehyde + proton + Nicotinamide adenine dinucleotide - reduced in the cytoplasm. alcohol:NAD+ oxidoreductase, encoded by HMPREF1397_RS08685 or HMPREF1397_RS05475 or WP_025452990.1.
- Primary alcohol + Nicotinamide adenine dinucleotide <-> Aldehyde + proton + Nicotinamide adenine dinucleotide - reduced in the cytoplasm. primary_alcohol:NAD+ oxidoreductase, encoded by WP_025452990.1 or HMPREF1397_RS08685 or HMPREF1397_RS05475.
- Hydrogen peroxide + methanol -> formaldehyde + 2 Water in the cytoplasm. Peroxidase (Multiple Substrates) (EC 1.11.1.21, 1.11.1.6, 1.11.1.7), encoded by HMPREF1397_RS08420 or WP_000247389.1 or HMPREF1397_RS08290 or WP_000961638.1.
- Secondary alcohol + Nicotinamide adenine dinucleotide <-> proton + Ketone + Nicotinamide adenine dinucleotide - reduced in the cytoplasm. Secondary_alcohol:NAD+ oxidoreductase, encoded by HMPREF1397_RS08685 or HMPREF1397_RS05475 or WP_025452990.1.

Genes: HMPREF1397_RS06900, HMPREF1397_RS02730, HMPREF1397_RS06600, WP_001932640.1, HMPREF1397_RS04220, HMPREF1397_RS08675, WP_001932143.1, WP_025452940.1, WP_001933283.1, WP_001932359.1, WP_001932744.1, WP_001932417.1, WP_001933280.1, WP_001932974.1, WP_001932909.1, HMPREF1397_RS10685, WP_025452990.1, HMPREF1397_RS08685, HMPREF1397_RS05475, HMPREF1397_RS08420, WP_000247389.1, HMPREF1397_RS08290, WP_000961638.1